One subsystem of Lreu_final_refined (Lactobacillus_reuteri_MM41A_GEM), a genome-scale metabolic model of Limosilactobacillus reuteri: 3 reactions and 9 genes.
The model file names no subsystems; reactions are grouped by the subsystem or pathway that their identifiers have in BiGG, VMH, KEGG or MetaCyc, so a group may be only a fragment of its pathway.

1. alcohol dehydrogenase (D-glyceraldehyde to glycerol, NADP), EC 1.1.1.72, 1.1.1.372, 1.1.1.21, 1.1.1.2
   D-Glyceraldehyde + H+ + Nicotinamide adenine dinucleotide phosphate - reduced <=> Glycerol + Nicotinamide adenine dinucleotide phosphate  (cytosol)
   Genes: MBLCLPDI_02098
   Rhea 23594, 23593; KEGG R01041; MetaNetX MNXR95711

2. glycerol dehydratase, EC 4.2.1.30
   Glycerol <=> 3-Hydroxypropanal + H2O  (cytosol)
   Genes: MBLCLPDI_01901 or MBLCLPDI_01897 or MBLCLPDI_01905 or MBLCLPDI_01900 or MBLCLPDI_01904 or MBLCLPDI_01902 or MBLCLPDI_01903
   Rhea 19767, 19765; KEGG R01047; MetaNetX MNXR100324

3. aldehyde dehydrogenase (D-glyceraldehyde, NAD), EC 1.2.1.3
   D-Glyceraldehyde + H2O + Nicotinamide adenine dinucleotide => (R)-Glycerate + 2 H+ + Nicotinamide adenine dinucleotide - reduced  (cytosol)
   Genes: MBLCLPDI_00350
   Rhea 30784, 30786; KEGG R01752; MetaNetX MNXR100310

Genes: MBLCLPDI_02098, MBLCLPDI_00350, MBLCLPDI_01901, MBLCLPDI_01897, MBLCLPDI_01905, MBLCLPDI_01900, MBLCLPDI_01904, MBLCLPDI_01902, MBLCLPDI_01903

Subsystem: Glycerolipid metabolism